De Novo Triacylglycerol Biosynthesis TG(i-22:0/a-15:0/22:0) (SMP0041996, PW042900)

Organism: Homo sapiens
Category: Metabolic

Summary
A triglyceride (TG, triacylglycerol, TAG, or triacylglyceride) is an ester derived from glycerol and three fatty acids. Triglycerides are the main constituents of body fat in humans and other animals, as well as vegetable fat. They are also present in the blood to enable the bidirectional transference of adipose fat and blood glucose from the liver, and are a major component of human skin oils. (Wikipedia) De novo biosynthesis of triglycerides is also known as the phosphatidic acid pathway, and it is mainly associated with the liver and adipose tissue. All membrane-localized enzymes are coloured dark green in the image. First, dihydroxyacetone phosphate (or glycerone phosphate) from glycolysis is used by the cytosolic enzyme glycerol-3-phosphate dehydrogenase [NAD(+)] to synthesize sn-glycerol 3-phosphate. Second, the mitochondrial outer membrane enzyme glycerol-3-phosphate acyltransferase esterifies an acyl-group to the sn-1 position of sn-glycerol 3-phosphate to form 1-acyl-sn-glycerol 3-phosphate (lysophosphatidic acid or LPA). The next three steps are localized to the endoplasmic reticulum membrane. The enzyme 1-acyl-sn-glycerol-3-phosphate acyltransferase converts LPA into phosphatidic acid (1,2-diacyl-sn-glycerol 3-phosphate) by esterifying an acyl-group to the sn-2 position of the glycerol backbone. Next, magnesium-dependent phosphatidate phosphatase catalyzes the conversion of phosphatidic acid into diacylglycerol. Last, the enzyme diacylglycerol O-acyltransferase synthesizes triacylglycerol from diacylglycerol and a fatty acyl-CoA.

Reactions and transport
1. NADH + Dihydroxyacetone phosphate + Hydrogen Ion => NAD + Glycerol 3-phosphate; catalyst: Glycerol-3-phosphate dehydrogenase [NAD(+)], cytoplasmic (GPD1)
2. Isodocosanoyl-CoA + Glycerol 3-phosphate => Coenzyme A + LPA(i-22:0/0:0); catalyst: Glycerol-3-phosphate acyltransferase 1, mitochondrial (GPAM)
3. Anteisopentadecanoyl-CoA + LPA(i-22:0/0:0) => Coenzyme A + PA(i-22:0/a-15:0); catalyst: 1-acyl-sn-glycerol-3-phosphate acyltransferase alpha (AGPAT1)
4. Water + PA(i-22:0/a-15:0) => DG(i-22:0/a-15:0/0:0) + Phosphate; catalyst: Phosphatidate phosphatase LPIN1 (LPIN1)
5. DG(i-22:0/a-15:0/0:0) + Docosanoyl-CoA => Coenzyme A + TG(i-22:0/a-15:0/22:0); catalyst: Diacylglycerol O-acyltransferase 1 (DGAT1)

Linked pathways
Glycolysis via Dihydroxyacetone phosphate

Proteins
Glycerol-3-phosphate acyltransferase 1, mitochondrial (GPAM, Q9HCL2); Glycerol-3-phosphate dehydrogenase [NAD(+)], cytoplasmic (GPD1, P21695); 1-acyl-sn-glycerol-3-phosphate acyltransferase alpha (AGPAT1, Q99943); Diacylglycerol O-acyltransferase 1 (DGAT1, O75907); Phosphatidate phosphatase LPIN1 (LPIN1, Q14693)

Metabolites
Anteisopentadecanoyl-CoA; Coenzyme A; DG(i-22:0/a-15:0/0:0); Dihydroxyacetone phosphate; Docosanoyl-CoA; Glycerol 3-phosphate; Hydrogen Ion; Isodocosanoyl-CoA; LPA(i-22:0/0:0); NAD; NADH; PA(i-22:0/a-15:0); Phosphate; TG(i-22:0/a-15:0/22:0); Water

References
PMID 18238778, PMID 21873652, PMID 16214399, PMID 8944226, PMID 24549054, PMID 7772607, PMID 14702039, PMID 17974005